One subsystem of Generated by homology with MetaCyc database (JunGeng/Microbiota-D3), a genome-scale metabolic model of Anaerostipes caccae L1-92: 3 reactions and 2 genes.

1. formate--tetrahydrofolate ligase;formate:tetrahydrofolate ligase;formyltetrahydrofolate synthetase;formate:tetrahydropteroylpolyglutamate ligase;formate-tetrahydrofolate ligase, EC 6.3.4.3
   ATP + formate + H4PteGlun <=> ADP + FORMYL-THF-GLU-N + phosphate  (system)
   Genes: LCQ53_RS13185

2. methenyl tetrahydrofolate cyclohydrolase;methenyltetrahydrofolate cyclohydrolase;5,10-methenyltetrahydrofolate 5-hydrolase (decyclizing);5,10-methenyl-tetrahydropteroyl-[gamma-Glu] 5-hydrolase (decyclizing), EC 3.5.4.9
   5-10-METHENYL-THF-GLU-N + H2O <=> FORMYL-THF-GLU-N + H+  (system)
   Genes: folD

3. NADP-dependent methylene tetrahydrofolate dehydrogenase;NADP+-dependent methylenetetrahydrofolate dehydrogenase;NADP-dependent methylenetetrahydrofolate dehydrogenase;5,10-methylenetetrahydrofolate:NADP+ oxidoreductase, EC 1.5.1.5
   (-)CH2H4folate + NADP+ <=> 5-10-METHENYL-THF-GLU-N + NADPH  (system)
   Genes: folD

Genes: LCQ53_RS13185, folD

Subsystem: formate assimilation into 5,10-methylenetetrahydrofolate